Alanine and aspartate metabolism in Ruminococcus torques L2-14
Subsystem of AGORA 1.03 Ruminococcus torques L2-14, a genome-scale metabolic model of Ruminococcus torques L2-14. It holds 8 reactions and 13 genes.

1. Alanine Racemase, EC 5.1.1.1
   L-alanine ⇌ D-alanine  (cytosol)
   Genes: 657313.3.peg.2085

2. D-alanine--D-alanine ligase (EC 6.3.2.4)
   2 D-alanine + ATP → ADP + D-Alanyl-D-alanine + proton + hydrogenphosphate  (cytosol)
   Genes: 657313.3.peg.327

3. argininosuccinate synthase, reversible
   L-aspartate(1-) + ATP + L-citrulline ⇌ AMP + N(omega)-(L-Arginino)succinate + proton + Diphosphate  (cytosol)
   Genes: 657313.3.peg.2518

4. Argininosuccinate Lyase, EC 4.3.2.1
   N(omega)-(L-Arginino)succinate ⇌ L-argininium(1+) + Fumarate  (cytosol)
   Genes: 657313.3.peg.1519 or 657313.3.peg.55

5. Asparagine Synthase (Glutamine-Hydrolysing), EC 6.3.5.4
   L-aspartate(1-) + ATP + L-glutamine + Water → AMP + L-asparagine + L-glutamate(1-) + proton + Diphosphate  (cytosol)
   Genes: 657313.3.peg.1484 or 657313.3.peg.374

6. Aspartate Transaminase, EC 2.6.1.1
   2-Oxoglutarate + L-aspartate(1-) ⇌ L-glutamate(1-) + Oxaloacetate  (cytosol)
   Genes: 657313.3.peg.1426 or 657313.3.peg.1621 or 657313.3.peg.1721

7. asparagine synthetase, EC 6.3.1.1, 6.3.5.4
   L-aspartate(1-) + ATP + Ammonium → AMP + L-asparagine + proton + Diphosphate  (cytosol)
   Genes: 657313.3.peg.1397

8. L-aspartase, EC 4.3.1.1
   L-aspartate(1-) → Fumarate + Ammonium  (cytosol)
   Genes: 657313.3.peg.1820 or 657313.3.peg.1939